Purine metabolism - Bacillus amyloliquefaciens TA208
KEGG pathway baz00230
Organism: Bacillus amyloliquefaciens TA208 (Prokaryotes > Bacteria > Bacilli > Bacillus)
The steps and any description are KEGG's general ones. This genome's genes are matched to them by orthology.
Class: Metabolism > Nucleotide metabolism

De novo purine biosynthesis, PRPP + glutamine => IMP (module M00048, complete in this genome)
Step 1: 5-Phospho-alpha-D-ribose 1-diphosphate + L-Glutamine => 5-Phosphoribosylamine. 5-Phosphoribosylamine + Diphosphate + L-Glutamate <=> L-Glutamine + 5-Phospho-alpha-D-ribose 1-diphosphate + H2O (R01072, EC 2.4.2.14). Catalysed by amidophosphoribosyltransferase: purF (BAMTA208_03015).
Step 2: 5-Phosphoribosylamine => 5'-Phosphoribosylglycinamide. ATP + 5-Phosphoribosylamine + Glycine <=> ADP + Orthophosphate + 5'-Phosphoribosylglycinamide (R04144, EC 6.3.4.13). Catalysed by phosphoribosylamine---glycine ligase: purD (BAMTA208_03035).
Step 3: 5'-Phosphoribosylglycinamide => 5'-Phosphoribosyl-N-formylglycinamide. 10-Formyltetrahydrofolate + 5'-Phosphoribosylglycinamide <=> Tetrahydrofolate + 5'-Phosphoribosyl-N-formylglycinamide (R04325, EC 2.1.2.2). Catalysed by phosphoribosylglycinamide formyltransferase 1: purN (BAMTA208_03025). Alternatively: Formate + ATP + 5'-Phosphoribosylglycinamide <=> ADP + Orthophosphate + 5'-Phosphoribosyl-N-formylglycinamide (R06974, EC 6.3.1.21). Catalysed by phosphoribosylglycinamide formyltransferase 2: purT (BAMTA208_01085).
Step 4: 5'-Phosphoribosyl-N-formylglycinamide => 2-(Formamido)-N1-(5'-phosphoribosyl)acetamidine. ATP + 5'-Phosphoribosyl-N-formylglycinamide + L-Glutamine + H2O <=> ADP + Orthophosphate + 2-(Formamido)-N1-(5'-phosphoribosyl)acetamidine + L-Glutamate (R04463, EC 6.3.5.3). Catalysed by phosphoribosylformylglycinamidine synthase subunit PurS: purS (BAMTA208_03000); phosphoribosylformylglycinamidine synthase subunit PurQ / glutaminase: purQ (BAMTA208_03005); phosphoribosylformylglycinamidine synthase subunit PurL: purL (BAMTA208_03010).
Step 5: 2-(Formamido)-N1-(5'-phosphoribosyl)acetamidine => Aminoimidazole ribotide. ATP + 2-(Formamido)-N1-(5'-phosphoribosyl)acetamidine <=> ADP + Orthophosphate + Aminoimidazole ribotide (R04208, EC 6.3.3.1). Catalysed by phosphoribosylformylglycinamidine cyclo-ligase: purM (BAMTA208_03020).
Step 6: Aminoimidazole ribotide => 5-Carboxyamino-1-(5-phospho-D-ribosyl)imidazole. ATP + Aminoimidazole ribotide + HCO3- <=> ADP + Orthophosphate + 5-Carboxyamino-1-(5-phospho-D-ribosyl)imidazole (R07404, EC 6.3.4.18). Catalysed by 5-(carboxyamino)imidazole ribonucleotide synthase: purK (BAMTA208_02985).
Step 7: 5-Carboxyamino-1-(5-phospho-D-ribosyl)imidazole <=> 1-(5-Phospho-D-ribosyl)-5-amino-4-imidazolecarboxylate (R07405, EC 5.4.99.18). Catalysed by 5-(carboxyamino)imidazole ribonucleotide mutase: purE (BAMTA208_02980).
Step 8: 1-(5-Phospho-D-ribosyl)-5-amino-4-imidazolecarboxylate <=> 1-(5'-Phosphoribosyl)-5-amino-4-(N-succinocarboxamide)-imidazole. ATP + 1-(5-Phospho-D-ribosyl)-5-amino-4-imidazolecarboxylate + L-Aspartate <=> ADP + Orthophosphate + 1-(5'-Phosphoribosyl)-5-amino-4-(N-succinocarboxamide)-imidazole (R04591, EC 6.3.2.6). Catalysed by phosphoribosylaminoimidazole-succinocarboxamide synthase: purC (BAMTA208_02995).
Step 9: 1-(5'-Phosphoribosyl)-5-amino-4-(N-succinocarboxamide)-imidazole <=> 1-(5'-Phosphoribosyl)-5-amino-4-imidazolecarboxamide. 1-(5'-Phosphoribosyl)-5-amino-4-(N-succinocarboxamide)-imidazole <=> Fumarate + 1-(5'-Phosphoribosyl)-5-amino-4-imidazolecarboxamide (R04559, EC 4.3.2.2). Catalysed by adenylosuccinate lyase: purB (BAMTA208_02990).
Step 10: 1-(5'-Phosphoribosyl)-5-amino-4-imidazolecarboxamide => 1-(5'-Phosphoribosyl)-5-formamido-4-imidazolecarboxamide. 10-Formyltetrahydrofolate + 1-(5'-Phosphoribosyl)-5-amino-4-imidazolecarboxamide <=> Tetrahydrofolate + 1-(5'-Phosphoribosyl)-5-formamido-4-imidazolecarboxamide (R04560, EC 2.1.2.3). Catalysed by phosphoribosylaminoimidazolecarboxamide formyltransferase / IMP cyclohydrolase: purH (BAMTA208_03030).
Step 11: 1-(5'-Phosphoribosyl)-5-formamido-4-imidazolecarboxamide <=> IMP. IMP + H2O <=> 1-(5'-Phosphoribosyl)-5-formamido-4-imidazolecarboxamide (R01127, EC 3.5.4.10). Catalysed by phosphoribosylaminoimidazolecarboxamide formyltransferase / IMP cyclohydrolase: purH.

Guanine ribonucleotide biosynthesis, IMP => GDP,GTP (module M00050, complete in this genome)
Step 1: IMP => Xanthosine 5'-phosphate. IMP + NAD+ + H2O <=> Xanthosine 5'-phosphate + NADH + H+ (R01130, EC 1.1.1.205). Catalysed by IMP dehydrogenase: guaB (BAMTA208_00040).
Step 2: Xanthosine 5'-phosphate => GMP. ATP + Xanthosine 5'-phosphate + Ammonia <=> AMP + Diphosphate + GMP (R01230, EC 6.3.5.2). Catalysed by GMP synthase (glutamine-hydrolysing): guaA (BAMTA208_02940). Alternatively: ATP + Xanthosine 5'-phosphate + L-Glutamine + H2O <=> AMP + Diphosphate + GMP + L-Glutamate (R01231, EC 6.3.5.2). Catalysed by GMP synthase (glutamine-hydrolysing): guaA.
Step 3: GMP <=> GDP. ATP + GMP <=> ADP + GDP (R00332, EC 2.7.4.8). Catalysed by guanylate kinase: gmk (BAMTA208_09305).
Step 4: GDP <=> GTP. ATP + GDP <=> ADP + GTP (R00330, EC 2.7.4.6). Catalysed by nucleoside-diphosphate kinase: ndk (BAMTA208_05600).

Adenine ribonucleotide biosynthesis, IMP => ADP,ATP (module M00049, complete in this genome)
Step 1: IMP => N6-(1,2-Dicarboxyethyl)-AMP. GTP + IMP + L-Aspartate <=> GDP + Orthophosphate + N6-(1,2-Dicarboxyethyl)-AMP (R01135, EC 6.3.4.4). Catalysed by adenylosuccinate synthase: BAMTA208_20360.
Step 2: N6-(1,2-Dicarboxyethyl)-AMP => AMP. N6-(1,2-Dicarboxyethyl)-AMP <=> Fumarate + AMP (R01083, EC 4.3.2.2). Catalysed by adenylosuccinate lyase: purB.
Step 3: AMP <=> ADP. ATP + AMP <=> 2 ADP (R00127, EC 2.7.4.3). Catalysed by adenylate kinase: adk (BAMTA208_00690).
Step 4: ADP <=> ATP. ATP + NDP <=> ADP + Nucleoside triphosphate (R00331, EC 2.7.4.6). Catalysed by nucleoside-diphosphate kinase: ndk.

Deoxyribonucleotide biosynthesis, ADP/GDP/CDP/UDP => dATP/dGTP/dCTP/dUTP (module M00053, complete in this genome)
Step 1: ADP => dADP. dADP + Thioredoxin disulfide + H2O <=> Thioredoxin + ADP (R02017, EC 1.17.4.1). Catalysed by ribonucleoside-diphosphate reductase alpha chain: BAMTA208_06190, BAMTA208_06805, BAMTA208_06815, nrdE (BAMTA208_08445); ribonucleoside-diphosphate reductase beta chain: BAMTA208_06825, nrdF3 (BAMTA208_08440).
Step 2: dADP <=> dATP. ATP + dADP <=> ADP + dATP (R01137, EC 2.7.4.6). Catalysed by nucleoside-diphosphate kinase: ndk.
Step 3: New starting compound: GDP => dGDP. dGDP + Thioredoxin disulfide + H2O <=> GDP + Thioredoxin (R02019, EC 1.17.4.1). Catalysed by ribonucleoside-diphosphate reductase alpha chain: BAMTA208_06190, BAMTA208_06805, BAMTA208_06815, nrdE; ribonucleoside-diphosphate reductase beta chain: BAMTA208_06825, nrdF3.
Step 4: dGDP <=> dGTP. ATP + dGDP <=> ADP + dGTP (R01857, EC 2.7.4.6). Catalysed by nucleoside-diphosphate kinase: ndk.
Step 5: New starting compound: CDP => dCDP. dCDP + Thioredoxin disulfide + H2O <=> Thioredoxin + CDP (R02024, EC 1.17.4.1). Catalysed by ribonucleoside-diphosphate reductase alpha chain: BAMTA208_06190, BAMTA208_06805, BAMTA208_06815, nrdE; ribonucleoside-diphosphate reductase beta chain: BAMTA208_06825, nrdF3.
Step 6: dCDP => dCTP. ATP + dCDP <=> ADP + dCTP (R02326, EC 2.7.4.6). Catalysed by nucleoside-diphosphate kinase: ndk.
Step 7: New starting compound: UDP => dUDP. dUDP + Thioredoxin disulfide + H2O <=> Thioredoxin + UDP (R02018, EC 1.17.4.1). Catalysed by ribonucleoside-diphosphate reductase alpha chain: BAMTA208_06190, BAMTA208_06805, BAMTA208_06815, nrdE; ribonucleoside-diphosphate reductase beta chain: BAMTA208_06825, nrdF3.
Step 8: dUDP => dUTP. ATP + dUDP <=> ADP + dUTP (R02331, EC 2.7.4.6). Catalysed by nucleoside-diphosphate kinase: ndk.

Adenine ribonucleotide degradation, AMP => Urate (module M00958, partly present)
Step 1: AMP => IMP. Reaction R00181. No gene is listed for this step.
Step 2: IMP => Inosine. IMP + H2O <=> Inosine + Orthophosphate (R01126, EC 3.1.3.5). Catalysed by 5'-nucleotidase: yhcR (BAMTA208_04285), yunD (BAMTA208_16380); 2',3'-cyclic-nucleotide 2'-phosphodiesterase / 3'-nucleotidase / 5'-nucleotidase: yfkN (BAMTA208_03565).
Step 3: From the substrate of step 1: AMP => Adenosine. AMP + H2O <=> Adenosine + Orthophosphate (R00183, EC 3.1.3.5). Catalysed by 5'-nucleotidase: yhcR, yunD; 2',3'-cyclic-nucleotide 2'-phosphodiesterase / 3'-nucleotidase / 5'-nucleotidase: yfkN.
Step 4: Adenosine => Inosine. Adenosine + H2O <=> Inosine + Ammonia (R01560, EC 3.5.4.4). Catalysed by purine-nucleoside/S-methyl-5'-thioadenosine phosphorylase / adenosine deaminase: ylmD (BAMTA208_09475).
Step 5: Inosine <=> Hypoxanthine. Inosine + Orthophosphate <=> Hypoxanthine + alpha-D-Ribose 1-phosphate (R01863, EC 2.4.2.1). Catalysed by purine-nucleoside phosphorylase: pupG (BAMTA208_05210); purine-nucleoside phosphorylase: deoD (BAMTA208_07315); purine-nucleoside/S-methyl-5'-thioadenosine phosphorylase / adenosine deaminase: ylmD.
Step 6: Hypoxanthine => Xanthine. Reaction R01768 or R01769. No gene is listed for this step.
Step 7: Xanthine => Urate. Reaction R02103 or R02107. No gene is listed for this step.

Guanine ribonucleotide degradation, GMP => Urate (module M00959, partly present)
Step 1: GMP => Guanosine. GMP + H2O <=> Guanosine + Orthophosphate (R01227, EC 3.1.3.5). Catalysed by 5'-nucleotidase: yhcR, yunD; 2',3'-cyclic-nucleotide 2'-phosphodiesterase / 3'-nucleotidase / 5'-nucleotidase: yfkN.
Step 2: Guanosine <=> Guanine. Guanosine + Orthophosphate <=> Guanine + alpha-D-Ribose 1-phosphate (R02147, EC 2.4.2.1). Catalysed by purine-nucleoside phosphorylase: pupG; purine-nucleoside phosphorylase: deoD; purine-nucleoside/S-methyl-5'-thioadenosine phosphorylase / adenosine deaminase: ylmD.
Step 3: Guanine => Xanthine. Reaction R01676. No gene is listed for this step.
Step 4: Xanthine => Urate. Reaction R02103 or R02107. No gene is listed for this step.

Further reactions
* (S)-Allantoin <=> Allantoate. (S)-Allantoin + H2O <=> Allantoate (R02425, EC 3.5.2.5). Catalysed by allantoinase: pucH (BAMTA208_16400).
* D-Ribose 5-phosphate => 5-Phospho-alpha-D-ribose 1-diphosphate. ATP + D-Ribose 5-phosphate <=> AMP + 5-Phospho-alpha-D-ribose 1-diphosphate (R01049, EC 2.7.6.1). Catalysed by ribose-phosphate pyrophosphokinase: prs (BAMTA208_00260).
* 1-(5'-Phosphoribosyl)-5-amino-4-imidazolecarboxamide <=> 5-Amino-4-imidazolecarboxyamide. 1-(5'-Phosphoribosyl)-5-amino-4-imidazolecarboxamide + Diphosphate <=> 5-Amino-4-imidazolecarboxyamide + 5-Phospho-alpha-D-ribose 1-diphosphate (R04378, EC 2.4.2.7). Catalysed by adenine phosphoribosyltransferase: apt (BAMTA208_13565).
* Adenine => Hypoxanthine. Adenine + H2O <=> Hypoxanthine + Ammonia (R01244, EC 3.5.4.2). Catalysed by adenine deaminase: yerA (BAMTA208_03055), adeC (BAMTA208_09890).
* Hypoxanthine => IMP. IMP + Diphosphate <=> Hypoxanthine + 5-Phospho-alpha-D-ribose 1-diphosphate (R01132, EC 2.4.2.8). Catalysed by hypoxanthine phosphoribosyltransferase: hprT (BAMTA208_00345).
* Adenine <=> Deoxyadenosine. Deoxyadenosine + Orthophosphate <=> Adenine + 2-Deoxy-D-ribose 1-phosphate (R02557, EC 2.4.2.1). Catalysed by purine-nucleoside phosphorylase: pupG; purine-nucleoside phosphorylase: deoD.
* Deoxyadenosine => dAMP. ATP + Deoxyadenosine <=> ADP + dAMP (R02089, EC 2.7.1.76). Catalysed by deoxyadenosine/deoxycytidine kinase: dck (BAMTA208_00070).
* dAMP <=> dADP. ATP + dAMP <=> ADP + dADP (R01547, EC 2.7.4.3). Catalysed by adenylate kinase: adk.
* dAMP <=> Deoxyadenosine. dAMP + H2O <=> Deoxyadenosine + Orthophosphate (R02088, EC 3.1.3.5). Catalysed by 5'-nucleotidase: yhcR, yunD; 2',3'-cyclic-nucleotide 2'-phosphodiesterase / 3'-nucleotidase / 5'-nucleotidase: yfkN.
* Deoxyinosine <=> Hypoxanthine. Deoxyinosine + Orthophosphate <=> Hypoxanthine + 2-Deoxy-D-ribose 1-phosphate (R02748, EC 2.4.2.1). Catalysed by purine-nucleoside phosphorylase: pupG; purine-nucleoside phosphorylase: deoD.
* AMP <=> Adenine. AMP + Diphosphate <=> Adenine + 5-Phospho-alpha-D-ribose 1-diphosphate (R00190, EC 2.4.2.7). Catalysed by adenine phosphoribosyltransferase: apt.
* Adenosine <=> Adenine. Adenosine + Orthophosphate <=> Adenine + alpha-D-Ribose 1-phosphate (R01561, EC 2.4.2.1). Catalysed by purine-nucleoside phosphorylase: pupG; purine-nucleoside phosphorylase: deoD; purine-nucleoside/S-methyl-5'-thioadenosine phosphorylase / adenosine deaminase: ylmD.
* Xanthine => Xanthosine 5'-phosphate. Xanthosine 5'-phosphate + Diphosphate <=> Xanthine + 5-Phospho-alpha-D-ribose 1-diphosphate (R02142, EC 2.4.2.22, 2.4.2.8). Catalysed by hypoxanthine phosphoribosyltransferase: hprT; xanthine phosphoribosyltransferase: xpt (BAMTA208_05920).
* Xanthosine 5'-phosphate => Xanthosine. Xanthosine 5'-phosphate + H2O <=> Xanthosine + Orthophosphate (R02719, EC 3.1.3.5). Catalysed by 5'-nucleotidase: yhcR, yunD; 2',3'-cyclic-nucleotide 2'-phosphodiesterase / 3'-nucleotidase / 5'-nucleotidase: yfkN.
* Xanthosine <=> Xanthine. Xanthosine + Orthophosphate <=> Xanthine + alpha-D-Ribose 1-phosphate (R02297, EC 2.4.2.1). Catalysed by purine-nucleoside phosphorylase: pupG; purine-nucleoside phosphorylase: deoD.
* Allantoate => (S)-Ureidoglycine. Allantoate + H2O <=> (S)-Ureidoglycine + Ammonia + CO2 (R02423, EC 3.5.3.9). Catalysed by allantoate deiminase: pucF (BAMTA208_16430).
* Urea => HCO3- + Ammonia. Urea + 2 H2O <=> HCO3- + 2 Ammonia (R13420, EC 3.5.1.5). Catalysed by urease subunit alpha: ureC (BAMTA208_18560); urease subunit beta: ureB (BAMTA208_18565); urease subunit gamma: ureA (BAMTA208_18570).
* Oxamate => Oxalate + Ammonia. Oxamate + H2O <=> Oxalate + Ammonia (R11617, EC 3.5.1.126). Catalysed by oxamate amidohydrolase: ywrD (BAMTA208_18285).
* (S)-Ureidoglycine => Glycine + Oxalureate. (S)-Ureidoglycine + Glyoxylate <=> Glycine + Oxalureate (R10908, EC 2.6.1.112). Catalysed by (S)-ureidoglycine---glyoxylate transaminase: pucG (BAMTA208_16425).
* ATP => 3',5'-Cyclic AMP. ATP <=> 3',5'-Cyclic AMP + Diphosphate (R00089, EC 4.6.1.1). Catalysed by adenylate cyclase: BAMTA208_11470.
* GMP => IMP. IMP + Ammonia + NADP+ <=> GMP + NADPH + H+ (R01134, EC 1.7.1.7). Catalysed by GMP reductase: guaC (BAMTA208_15970).
* Guanine => GMP. GMP + Diphosphate <=> Guanine + 5-Phospho-alpha-D-ribose 1-diphosphate (R01229, EC 2.4.2.22, 2.4.2.8). Catalysed by hypoxanthine phosphoribosyltransferase: hprT; xanthine phosphoribosyltransferase: xpt.
* dGTP => dGMP. dGTP + H2O <=> dGMP + Diphosphate (R01855, EC 3.6.1.-). Catalysed by XTP/dITP diphosphohydrolase: ysnA (BAMTA208_13930).
* dGMP <=> Deoxyguanosine. dGMP + H2O <=> Deoxyguanosine + Orthophosphate (R01968, EC 3.1.3.5). Catalysed by 5'-nucleotidase: yhcR, yunD; 2',3'-cyclic-nucleotide 2'-phosphodiesterase / 3'-nucleotidase / 5'-nucleotidase: yfkN.
* Deoxyguanosine <=> dGMP. ATP + Deoxyguanosine <=> ADP + dGMP (R01967, EC 2.7.1.113). Catalysed by deoxyguanosine kinase: dgk (BAMTA208_00075).
* dGMP <=> dGDP. ATP + dGMP <=> ADP + dGDP (R02090, EC 2.7.4.8). Catalysed by guanylate kinase: gmk.
* N6-Succino-2-amino-2'-deoxyadenylate => dZMP. N6-Succino-2-amino-2'-deoxyadenylate <=> dZMP + Fumarate (R12851, EC 4.3.2.2). Catalysed by adenylosuccinate lyase: purB.
* dZMP => dZDP. dZMP + ATP <=> dZDP + ADP (R12852, EC 2.7.4.8). Catalysed by guanylate kinase: gmk.
* dZDP => dZTP. dZDP + ATP <=> dZTP + ADP (R12853, EC 2.7.4.6). Catalysed by nucleoside-diphosphate kinase: ndk.
* Deoxyguanosine <=> Guanine. Deoxyguanosine + Orthophosphate <=> Guanine + 2-Deoxy-D-ribose 1-phosphate (R01969, EC 2.4.2.1). Catalysed by purine-nucleoside phosphorylase: pupG; purine-nucleoside phosphorylase: deoD.
* GTP => Guanosine 3'-diphosphate 5'-triphosphate. ATP + GTP <=> AMP + Guanosine 3'-diphosphate 5'-triphosphate (R00429, EC 2.7.6.5). Catalysed by GTP diphosphokinase / guanosine-3',5'-bis(diphosphate) 3'-diphosphatase: relA (BAMTA208_13560); GTP pyrophosphokinase: yjbM (BAMTA208_11800), ywaC (BAMTA208_19465).
* Guanosine 3',5'-bis(diphosphate) <=> GDP. Guanosine 3',5'-bis(diphosphate) + H2O <=> GDP + Diphosphate (R00336, EC 3.1.7.2). Catalysed by GTP diphosphokinase / guanosine-3',5'-bis(diphosphate) 3'-diphosphatase: relA.
* GTP => 3',5'-Cyclic GMP. GTP <=> 3',5'-Cyclic GMP + Diphosphate (R00434, EC 4.6.1.1). Catalysed by adenylate cyclase: BAMTA208_11470.
* IDP <=> ITP. ATP + IDP <=> ADP + ITP (R00722, EC 2.7.4.6). Catalysed by nucleoside-diphosphate kinase: ndk.
* ITP => IMP. ITP + H2O <=> IMP + Diphosphate (R00720, EC 3.6.1.66). Catalysed by XTP/dITP diphosphohydrolase: ysnA.
* ADP-ribose => D-Ribose 5-phosphate. ADP-ribose + H2O <=> AMP + D-Ribose 5-phosphate (R01054, EC 3.6.1.13, 3.6.1.-). Catalysed by ADP-ribose diphosphatase: nudF (BAMTA208_12090).
* alpha-D-Ribose 1-phosphate <=> D-Ribose 5-phosphate (R01057, EC 5.4.2.2, 5.4.2.7). Catalysed by phosphoglucomutase: pgcA (BAMTA208_04345); phosphopentomutase: drm (BAMTA208_12025).
* XTP => Xanthosine 5'-phosphate. XTP + H2O <=> Xanthosine 5'-phosphate + Diphosphate (R02720, EC 3.6.1.66). Catalysed by XTP/dITP diphosphohydrolase: ysnA.
* dIDP <=> dITP. ATP + dIDP <=> ADP + dITP (R03530, EC 2.7.4.6). Catalysed by nucleoside-diphosphate kinase: ndk.
* dITP => 2'-Deoxyinosine 5'-phosphate. dITP + H2O <=> 2'-Deoxyinosine 5'-phosphate + Diphosphate (R03531, EC 3.6.1.66). Catalysed by XTP/dITP diphosphohydrolase: ysnA.
* 2',3'-Cyclic AMP => 3'-AMP. 2',3'-Cyclic AMP + H2O <=> 3'-AMP (R03537, EC 3.1.4.16). Catalysed by 2',3'-cyclic-nucleotide 2'-phosphodiesterase / 3'-nucleotidase / 5'-nucleotidase: yfkN; 2',3'-cyclic-nucleotide 2'-phosphodiesterase: ymdB (BAMTA208_08655).
* 3'-AMP => Adenosine. 3'-AMP + H2O <=> Adenosine + Orthophosphate (R01562, EC 3.1.3.6). Catalysed by 2',3'-cyclic-nucleotide 2'-phosphodiesterase / 3'-nucleotidase / 5'-nucleotidase: yfkN.
* 2',3'-Cyclic GMP => Guanosine 3'-phosphate. 2',3'-Cyclic GMP + H2O <=> Guanosine 3'-phosphate (R05135, EC 3.1.4.16). Catalysed by 2',3'-cyclic-nucleotide 2'-phosphodiesterase / 3'-nucleotidase / 5'-nucleotidase: yfkN; 2',3'-cyclic-nucleotide 2'-phosphodiesterase: ymdB.
* Guanosine 3'-phosphate => Guanosine. Guanosine 3'-phosphate + H2O <=> Guanosine + Orthophosphate (R02148, EC 3.1.3.6). Catalysed by 2',3'-cyclic-nucleotide 2'-phosphodiesterase / 3'-nucleotidase / 5'-nucleotidase: yfkN.
* Sulfate => Adenylyl sulfate. ATP + Sulfate <=> Diphosphate + Adenylyl sulfate (R00529, EC 2.7.7.4). Catalysed by sulfate adenylyltransferase: sat (BAMTA208_09355).
* Adenylyl sulfate => 3'-Phosphoadenylyl sulfate. ATP + Adenylyl sulfate <=> ADP + 3'-Phosphoadenylyl sulfate (R00509, EC 2.7.1.25). Catalysed by adenylylsulfate kinase: cysC (BAMTA208_09350).

Modules complete in this genome
* De novo purine biosynthesis, PRPP + glutamine => IMP (M00048)
* Adenine ribonucleotide biosynthesis, IMP => ADP,ATP (M00049)
* Guanine ribonucleotide biosynthesis, IMP => GDP,GTP (M00050)
* Deoxyribonucleotide biosynthesis, ADP/GDP/CDP/UDP => dATP/dGTP/dCTP/dUTP (M00053)
* PRPP biosynthesis, ribose-5P => PRPP (M00005)
